One subsystem of 536232.3 (emmamglass/PATHGENN), a genome-scale metabolic model of Clostridium botulinum A2 str. Kyoto: 3 reactions and 3 genes.
The model file names no subsystems; reactions are grouped by the subsystem or pathway that their identifiers have in BiGG, VMH, KEGG or MetaCyc, so a group may be only a fragment of its pathway.
The model names genes by KEGG entries, such as vir:X953_15095. These are probably homologs, not this organism's own genes.

- Sulfatide + H2O <=> Cerebroside + Sulfate + H+ in the cytosol. Sulfatide sulfohydrolase (EC 3.1.6.1, 3.1.6.8), encoded by vir:X953_15095.
- Cerebroside + 5-acetamido-3,5-dideoxy-D-glycero-beta-D-galacto-non-2-ulopyranosonate <=> GM4 + H2O in the cytosol. Acylneuraminyl hydrolase (EC 3.2.1.18), encoded by nso:NIASO_10815.
- Glucocerebroside + H2O <=> Ceramide + ALPHA-D-GLUCOSE in the cytosol. D-Glucosyl-N-acylsphingosine glucohydrolase (EC 3.2.1.45), encoded by cby:CLM_1353.

Subsystem: Sphingolipid metabolism